Folate biosynthesis in Latilactobacillus curvatus
Subsystem of Lactobacillus curvatus strain RI-193 (Tjmoutinho/Lactobacillus), a genome-scale metabolic model of Latilactobacillus curvatus. It holds 6 reactions and 2 genes.
The model file names no subsystems; reactions are grouped by the subsystem or pathway that their identifiers have in BiGG, VMH, KEGG or MetaCyc, so a group may be only a fragment of its pathway.

reaction | equation | compartment | EC | gene rule | PMID
GTP 8,9-hydrolase | H2O + GTP => Formamidopyrimidine nucleoside triphosphate | cytosol | 3.5.4.16 | 28038__SBML_DOT#SBML_DOT__peg_._1116 | -
formamidopyrimidine nucleoside triphosphate amidohydrolase | H2O + Formamidopyrimidine nucleoside triphosphate <=> Formate + H+ + 2,5-Diaminopyrimidine nucleoside triphosphate | cytosol | 3.5.4.16 | 28038__SBML_DOT#SBML_DOT__peg_._1116 | -
2,5-Diaminopyrimidine nucleoside triphosphate mutase | 2,5-Diaminopyrimidine nucleoside triphosphate <=> 2,5-Diamino-6-(5'-triphosphoryl-3',4'-trihydroxy-2'-oxopentyl)- amino-4-oxopyrimidine | cytosol | 3.5.4.16 | 28038__SBML_DOT#SBML_DOT__peg_._1116 | -
2-Amino-4-hydroxy-6-(erythro-1,2,3-trihydroxypropyl) dihydropteridine triphosphate hydrolase | 2,5-Diamino-6-(5'-triphosphoryl-3',4'-trihydroxy-2'-oxopentyl)- amino-4-oxopyrimidine => H2O + 7,8-Dihydroneopterin 3'-triphosphate | cytosol | 3.5.4.16 | 28038__SBML_DOT#SBML_DOT__peg_._1116 | -
7,8-dihydropteroate:L-glutamate ligase (ADP-forming) | ATP + L-Glutamate + Dihydropteroate => ADP + Phosphate + H+ + Dihydrofolate | cytosol | 6.3.2.12, 6.3.2.17 | 28038__SBML_DOT#SBML_DOT__peg_._435 and 28038__SBML_DOT#SBML_DOT__peg_._435 | -
Tetrahydrofolate:L-glutamate gamma-ligase (ADP-forming) | ATP + L-Glutamate + Tetrahydrofolate => ADP + Phosphate + H+ + THF-L-glutamate | cytosol | 6.3.2.17 | 28038__SBML_DOT#SBML_DOT__peg_._435 and 28038__SBML_DOT#SBML_DOT__peg_._435 | -